Glycolysis / Gluconeogenesis in Komagataeibacter medellinensis NBRC 3288
Subsystem of KBase model GCF_000182745.2, a genome-scale metabolic model of Komagataeibacter medellinensis NBRC 3288. It holds 19 reactions and 31 genes.
The model file names no subsystems; reactions are grouped by the subsystem or pathway that their identifiers have in BiGG, VMH, KEGG or MetaCyc, so a group may be only a fragment of its pathway.

1. ATP:pyruvate 2-O-phosphotransferase (rxn00148_c0), EC 2.7.1.40
   ATP + Pyruvate <=> ADP + Phosphoenolpyruvate + H+  (cytosol)
   Genes: GLX_RS09210 and GLX_RS16430
   KEGG R00200

2. 2-phospho-D-glycerate hydro-lyase (phosphoenolpyruvate-forming) (rxn00459_c0), EC 4.2.1.11
   2-Phospho-D-glycerate <=> H2O + Phosphoenolpyruvate  (cytosol)
   Genes: GLX_RS03105
   KEGG R00658

3. D-Glyceraldehyde-3-phosphate:NAD+ oxidoreductase(phosphorylating) (rxn00781_c0), EC 1.2.1.12, 1.2.1.59
   NAD + Phosphate + Glyceraldehyde3-phosphate <=> NADH + H+ + 1,3-Bisphospho-D-glycerate  (cytosol)
   Genes: GLX_RS12750
   KEGG R01061

4. ATP:3-phospho-D-glycerate 1-phosphotransferase (rxn01100_c0), EC 2.7.2.3
   ATP + 3-Phosphoglycerate <=> ADP + 1,3-Bisphospho-D-glycerate  (cytosol)
   Genes: GLX_RS12745
   KEGG R01512

5. D-glyceraldehyde-3-phosphate aldose-ketose-isomerase (rxn00747_c0), EC 5.3.1.1
   Glyceraldehyde3-phosphate <=> Glycerone-phosphate  (cytosol)
   Genes: GLX_RS03985
   KEGG R01015

6. glycogen synthase (ADPGlc) (rxn08615_c0), EC 2.4.1.21
   ADPglucose + glycogen(n-1) <=> ADP + Glycogen  (cytosol)
   Genes: GLX_RS00745

7. 2-Phospho-D-glycerate 2,3-phosphomutase (rxn01106_c0), EC 5.4.2.1, 5.4.2.11, 5.4.2.12
   2-Phospho-D-glycerate <=> 3-Phosphoglycerate  (cytosol)
   Genes: GLX_RS05305
   KEGG R01518

8. Ethanol:NAD+ oxidoreductase (rxn00543_c0), EC 1.1.1.1, 1.1.1.71
   NAD + Ethanol <=> NADH + H+ + Acetaldehyde  (cytosol)
   Genes: GLX_RS03810 and GLX_RS06205 and GLX_RS01890 and GLX_RS11325
   KEGG R00754

9. rxn00544 (rxn00544_c0), EC 4.1.1.1
   TPP + Acetaldehyde <=> 2-Hydroxyethyl-ThPP  (cytosol)
   Genes: GLX_RS05995 and GLX_RS07180 and GLX_RS11995
   KEGG R00755

10. 2-(alpha-Hydroxyethyl)thiamine diphosphate:lipoamide (rxn02342_c0), EC 1.2.4.1
   Lipoamide + 2-Hydroxyethyl-ThPP <=> TPP + S-Acetyldihydrolipoamide  (cytosol)
   Genes: GLX_RS03950 and GLX_RS03945
   KEGG R03270

11. pyruvate:thiamin diphosphate acetaldehydetransferase (decarboxylating) (rxn00011_c0), EC 1.2.4.1, 2.2.1.6, 4.1.1.1
   Pyruvate + TPP + H+ => CO2 + 2-Hydroxyethyl-ThPP  (cytosol)
   Genes: (GLX_RS05995 and GLX_RS07180 and GLX_RS11995) or (GLX_RS08850 and GLX_RS08845) or GLX_RS07190 or (GLX_RS03950 and GLX_RS03945)
   KEGG R00014

12. acetyl-CoA:enzyme N6-(dihydrolipoyl)lysine S-acetyltransferase (rxn01871_c0), EC 2.3.1.12
   Acetyl-CoA + Dihydrolipoamide <=> CoA + S-Acetyldihydrolipoamide  (cytosol)
   Genes: GLX_RS03940 or GLX_RS14280
   KEGG R02569

13. Acetaldehyde:NAD+ oxidoreductase (rxn00506_c0), EC 1.2.1.3, 1.2.1.5
   H2O + NAD + Acetaldehyde => NADH + Acetate + 2 H+  (cytosol)
   Genes: GLX_RS06140 and GLX_RS00365
   KEGG R00710

14. Acetate:CoA ligase (AMP-forming) (rxn00175_c0), EC 6.2.1.1
   ATP + CoA + Acetate <=> PPi + AMP + Acetyl-CoA + H+  (cytosol)
   Genes: GLX_RS00575 and GLX_RS15460
   KEGG R00235

15. alpha-D-Glucose 1-phosphate 1,6-phosphomutase (rxn00704_c0), EC 5.4.2.2, 5.4.2.5
   Glucose-1-phosphate <=> D-glucose-6-phosphate  (cytosol)
   Genes: GLX_RS02785
   KEGG R08639

16. alpha-D-Glucose 6-phosphate ketol-isomerase (rxn01977_c0), EC 5.1.3.15, 5.3.1.9
   D-glucose-6-phosphate <=> beta-D-Glucose 6-phosphate  (cytosol)
   Genes: GLX_RS10775
   KEGG R02739

17. beta-D-Glucose 6-phosphate ketol-isomerase (rxn02380_c0), EC 5.3.1.9
   beta-D-Glucose 6-phosphate <=> D-fructose-6-phosphate  (cytosol)
   Genes: GLX_RS10775
   KEGG R03321

18. ATP:beta-D-glucose 6-phosphotransferase (rxn01169_c0), EC 2.7.1.1, 2.7.1.2
   ATP + beta-D-Glucose <=> ADP + H+ + beta-D-Glucose 6-phosphate  (cytosol)
   Genes: GLX_RS14115
   KEGG R01600

19. D-glucose 1-epimerase (rxn01171_c0), EC 5.1.3.3
   D-Glucose <=> beta-D-Glucose  (cytosol)
   Genes: GLX_RS13520 and GLX_RS07850
   KEGG R01602

Genes: GLX_RS03950, GLX_RS03945, GLX_RS05995, GLX_RS07180, GLX_RS11995, GLX_RS09210, GLX_RS16430, GLX_RS12750, GLX_RS06140, GLX_RS00365, GLX_RS10775, GLX_RS03985, GLX_RS00745, GLX_RS03940, GLX_RS14280, GLX_RS14115, GLX_RS12745, GLX_RS05305, GLX_RS03810, GLX_RS06205, GLX_RS01890, GLX_RS11325, GLX_RS08850, GLX_RS08845, GLX_RS07190, GLX_RS03105, GLX_RS00575, GLX_RS15460, GLX_RS02785, GLX_RS13520, GLX_RS07850